Histidine metabolism in Saccharomyces cerevisiae S288C
Subsystem of Model Exported from COBRA Toolbox (hongzhonglu/yeast_GEM_multi_omics_analysis), a genome-scale metabolic model of Saccharomyces cerevisiae S288C. It holds 11 reactions and 8 genes.

reaction | equation | compartment | EC | gene rule | PMID
r_0225: ATP phosphoribosyltransferase | ATP + PRPP → 5-phosphoribosyl-ATP + diphosphate | cytoplasm | - | HIS1 [YER055C] | -
r_0910: phosphoribosyl-ATP pyrophosphatase | 5-phosphoribosyl-ATP + H2O → 1-(5-phosphoribosyl)-5'-AMP + diphosphate + H+ | cytoplasm | - | HIS4 [YCL030C] | -
r_0909: phosphoribosyl-AMP cyclohydrolase | 1-(5-phosphoribosyl)-5'-AMP + H2O → 1-(5-phospho-D-ribosyl)-5-[(5-phospho-D-ribosylamino)methylideneamino]imidazole-4-carboxamide | cytoplasm | - | HIS4 [YCL030C] | -
r_0007: 1-(5-phosphoribosyl)-5-[(5-phosphoribosylamino)methylideneamino)imidazole-4-carboxamide isomerase | 1-(5-phospho-D-ribosyl)-5-[(5-phospho-D-ribosylamino)methylideneamino]imidazole-4-carboxamide → 5-[(5-phospho-1-deoxy-D-ribulos-1-ylamino)methylideneamino]-1-(5-phospho-D-ribosyl)imidazole-4-carboxamide | cytoplasm | - | HIS6 [YIL020C] | -
r_0563: Imidazole-glycerol-3-phosphate synthase | 5-[(5-phospho-1-deoxy-D-ribulos-1-ylamino)methylideneamino]-1-(5-phospho-D-ribosyl)imidazole-4-carboxamide + L-glutamine → AICAR + D-erythro-1-(imidazol-4-yl)glycerol 3-phosphate + H+ + L-glutamate | cytoplasm | - | HIS7 [YBR248C] | -
r_0564: imidazoleglycerol-phosphate dehydratase | D-erythro-1-(imidazol-4-yl)glycerol 3-phosphate → 3-(imidazol-4-yl)-2-oxopropyl dihydrogen phosphate + H2O | cytoplasm | - | HIS3 [YOR202W] | -
r_0538: histidinol-phosphate transaminase | 3-(imidazol-4-yl)-2-oxopropyl dihydrogen phosphate + L-glutamate → 2-oxoglutarate + L-histidinol phosphate | cytoplasm | - | HIS5 [YIL116W] | -
r_0537: histidinol-phosphatase | H2O + L-histidinol phosphate → L-histidinol + phosphate | cytoplasm | - | HIS2 [YFR025C] | -
r_0536: histidinol dehydrogenase | H2O + L-histidinol + 2 NAD → 3 H+ + L-histidine + 2 NADH | cytoplasm | - | HIS4 [YCL030C] | -
r_4042: raffinose invertase | H2O + raffinose → D-fructose + melibiose | cytoplasm | - | - | -
r_4299: Imidazole acetaldehyde:NAD+ oxidoreductase | H2O + NAD + Imidazole-4-acetaldehyde ⇌ 2 H+ + NADH + Imidazole-4-acetate | cytoplasm | - | HFD1 [YMR110C] | -

Genes: HIS6, HIS1, HIS4, HIS2, HIS5, HIS7, HIS3, HFD1